Cardiolipin Biosynthesis CL(18:1(9Z)/22:5(4Z,7Z,10Z,13Z,16Z)/22:5(4Z,7Z,10Z,13Z,16Z)/20:2(11Z,14Z)) (PW299130)

Organism: Mus musculus
Category: Metabolic
Propagated by homology from PW217749

Description
Cardiolipin (CL) is an important component of the inner mitochondrial membrane where it constitutes about 20% of the total lipid composition. It is essential for the optimal function of numerous enzymes that are involved in mitochondrial energy metabolism (Wikipedia). Cardiolipin biosynthesis occurs mainly in the mitochondria, but there also exists an alternative synthesis route for CDP-diacylglycerol that takes place in the endoplasmic reticulum. This second route may supplement this pathway. All membrane-localized enzymes are coloured dark green in the image. First, dihydroxyacetone phosphate (or glycerone phosphate) from glycolysis is used by the cytosolic enzyme glycerol-3-phosphate dehydrogenase [NAD(+)] to synthesize sn-glycerol 3-phosphate. Second, the mitochondrial outer membrane enzyme glycerol-3-phosphate acyltransferase esterifies an acyl-group to the sn-1 position of sn-glycerol 3-phosphate to form 1-acyl-sn-glycerol 3-phosphate (lysophosphatidic acid or LPA). Third, the enzyme 1-acyl-sn-glycerol-3-phosphate acyltransferase converts LPA into phosphatidic acid (PA or 1,2-diacyl-sn-glycerol 3-phosphate) by esterifying an acyl-group to the sn-2 position of the glycerol backbone. PA is then transferred to the inner mitochondrial membrane to continue cardiolipin synthesis. Fourth, magnesium-dependent phosphatidate cytidylyltransferase catalyzes the conversion of PA into CDP-diacylglycerol. Fifth, CDP-diacylglycerol--glycerol-3-phosphate 3-phosphatidyltransferase synthesizes phosphatidylglycerophosphate (PGP). Sixth, phosphatidylglycerophosphatase and protein-tyrosine phosphatase dephosphorylates PGP to form phosphatidylglycerol (PG). Last, cardiolipin synthase catalyzes the synthesis of cardiolipin by transferring a phosphatidyl group from a second CDP-diacylglycerol to PG. It requires a divalent metal cation cofactor.

Reactions among these elements
1. Dihydroxyacetone phosphate + NADH => Glycerol 3-phosphate + NAD; catalyst: Glycerol-3-phosphate dehydrogenase [NAD(+)], cytoplasmic (Gpd1)
2. Oleoyl-CoA + Glycerol 3-phosphate => Coenzyme A + LysoPA(18:1(9Z)/0:0); catalyst: Glycerol-3-phosphate acyltransferase (Gpam), glycerol-3-phosphate acyltransferase
3. LysoPA(18:1(9Z)/0:0) + Osbondoyl-CoA => PA(18:1(9Z)/22:5(4Z,7Z,10Z,13Z,16Z)) + Coenzyme A; catalyst: 1-Acyl-sn-glycerol-3-phosphate acyltransferase epsilon (Agpat5)
4. Cytidine triphosphate + PA(18:1(9Z)/22:5(4Z,7Z,10Z,13Z,16Z)) => Pyrophosphate + CDP-DG(18:1(9Z)/22:5(4Z,7Z,10Z,13Z,16Z)); catalyst: Phosphatidate cytidylyltransferase 2 (Cds2)
5. CDP-DG(18:1(9Z)/22:5(4Z,7Z,10Z,13Z,16Z)) + Glycerol 3-phosphate => PGP(18:1(9Z)/22:5(4Z,7Z,10Z,13Z,16Z)) + Cytidine monophosphate; catalyst: CDP-diacylglycerol--glycerol-3-phosphate 3-phosphatidyltransferase, mitochondrial (Pgs1)

Proteins
Glycerol-3-phosphate dehydrogenase [NAD(+)], cytoplasmic (Gpd1, P13707); Glycerol-3-phosphate dehydrogenase [NAD(+)], cytoplasmic (Gpd1, Q5DTS5); 1-Acyl-sn-glycerol-3-phosphate acyltransferase epsilon (Agpat5, Q9D1E8); 1-acyl-sn-glycerol-3-phosphate acyltransferase epsilon (Agpat5, Q8CGN6); Phosphatidate cytidylyltransferase 2 (Cds2, Q99L43); Phosphatidate cytidylyltransferase 2 (Cds2, Q6NSU1); CDP-diacylglycerol--glycerol-3-phosphate 3-phosphatidyltransferase, mitochondrial (Pgs1, Q8BHF7); CDP-diacylglycerol--glycerol-3-phosphate 3-phosphatidyltransferase, mitochondrial (Pgs1, Q8R4R7); Phosphatidylglycerophosphatase and protein-tyrosine phosphatase 1 (Ptpmt1, Q66GT5); Phosphatidylglycerophosphatase and protein-tyrosine phosphatase 1 (Ptpmt1, Q9D622); Glycerol-3-phosphate acyltransferase; Cardiolipin synthase

Genes in the diagram
Gpam, Crls1

Metabolites
CDP-DG(18:1(9Z)/22:5(4Z,7Z,10Z,13Z,16Z)); Coenzyme A; Cytidine monophosphate; Cytidine triphosphate; Dihydroxyacetone phosphate; Glycerol 3-phosphate; Hydrogen Ion; LysoPA(18:1(9Z)/0:0); NAD; NADH; Oleoyl-CoA; Osbondoyl-CoA; PA(18:1(9Z)/22:5(4Z,7Z,10Z,13Z,16Z)); PG(16:0/16:0); PGP(18:1(9Z)/22:5(4Z,7Z,10Z,13Z,16Z)); Phosphate; Pyrophosphate; Water